# Atrazine degradation - Rhodococcus sp. B7740
KEGG pathway rhb00791
Organism: Rhodococcus sp. B7740 (Prokaryotes > Bacteria > Actinomycetota > Rhodococcus)
Derived from the reference map by orthology, which does not show that the pathway is active here.
Class: Metabolism > Xenobiotics biodegradation and metabolism

Reactions:
  Urea => CO2. Urea + H2O <=> CO2 + 2 Ammonia (R00131, EC 3.5.1.5). Catalysed by urease subunit alpha: NY08_947; urease subunit gamma/beta: NY08_946.
  Urea => Urea-1-carboxylate. ATP + Urea + HCO3- <=> ADP + Orthophosphate + Urea-1-carboxylate (R00774, EC 6.3.4.6). Catalysed by urea/guanidine carboxylase: NY08_3512.
  Urea-1-carboxylate => CO2. Urea-1-carboxylate + H2O <=> 2 CO2 + 2 Ammonia (R00005, EC 3.5.1.54). Catalysed by allophanate hydrolase: NY08_3513, NY08_901.
  Urea => HCO3-. Urea + 2 H2O <=> HCO3- + 2 Ammonia (R13420, EC 3.5.1.5). Catalysed by urease subunit alpha: NY08_947; urease subunit gamma/beta: NY08_946.
  ATP + Guanidine + HCO3- <=> ADP + Orthophosphate + Carboxyguanidine (R13626, EC 6.3.4.26). Catalysed by urea/guanidine carboxylase: NY08_3512.
